One subsystem of Path2Models BMID000000140523, a genome-scale metabolic model of Corynebacterium diphtheriae (strain ATCC 27012 / C7 (beta)): 49 reactions and 67 genes.
The model assigns no subsystems; reactions are grouped by the KEGG pathway of their KEGG reaction, so a group may be only a fragment of its pathway. Arrows are two-way because the pipeline did not curate directions.

1. ATP:UMP phosphotransferase, EC 2.7.4.14, 2.7.4.22, 2.7.4.25, 2.7.4.4
   UDP + ADP <=> ATP + UMP(2-)  (intracellular)
   Genes: CDC7B_1508 or CDC7B_1193 or MetaCyc_GHGE_1227_MONOMER or MetaCyc_GHGE_1549_MONOMER

2. UMP:diphosphate phospho-alpha-D-ribosyltransferase, EC 2.4.2.9
   uracil + 5-phosphoribosyl diphosphate <=> diphosphate(3-) + UMP(2-)  (intracellular)
   Genes: CDC7B_0595 or CDC7B_1329 or MetaCyc_GHGE_612_MONOMER

3. Orotidine-5'-phosphate:diphosphate phospho-alpha-D-ribosyl-transferase, EC 2.4.2.10
   orotate + 5-phosphoribosyl diphosphate <=> diphosphate(3-) + orotidine 5'-phosphate(3-)  (intracellular)
   Genes: CDC7B_2071 or MetaCyc_GHGE_2126_MONOMER

4. orotidine-5'-phosphate carboxy-lyase (UMP-forming), EC 4.1.1.23
   H(+) + orotidine 5'-phosphate(3-) <=> CO(2) + UMP(2-)  (intracellular)
   Genes: CDC7B_1324 or MetaCyc_GHGE_1360_MONOMER

5. Uridine triphosphate pyrophosphohydrolase, EC 3.1.3.31, 3.1.4.1, 3.6.1.19, 3.6.1.23, 3.6.1.8, 3.6.1.9
   H(+) + diphosphate(3-) + UMP(2-) <=> UTP (3-) + H2O  (intracellular)
   Genes: CDC7B_0829 or CDC7B_1810

6. UTP:RNA uridylyltransferase, EC 2.7.7.48, 2.7.7.52, 2.7.7.6
   diphosphate(3-) + A 3'-phosphopolynucleotide <=> UTP (3-) + A 3'-phosphopolynucleotide  (intracellular)
   Genes: CDC7B_0388 or CDC7B_0389 or CDC7B_0504 or CDC7B_1321

7. polyribonucleotide:phosphate uridylyltransferase, EC 2.7.7.8
   UDP + A 3'-phosphopolynucleotide <=> A 3'-phosphopolynucleotide + phosphate  (intracellular)
   Genes: CDC7B_1470

8. CTP:RNA cytidylyltransferase (DNA-directed), EC 2.7.7.48, 2.7.7.6
   A 3'-phosphopolynucleotide + CTP(3-) <=> diphosphate(3-) + A 3'-phosphopolynucleotide  (intracellular)
   Genes: CDC7B_0388 or CDC7B_0389 or CDC7B_0504 or CDC7B_1321

9. polyribonucleotide:phosphate cytidylyltransferase, EC 2.7.7.8
   CDP + A 3'-phosphopolynucleotide <=> A 3'-phosphopolynucleotide + phosphate  (intracellular)
   Genes: CDC7B_1470

10. Deoxycytidine triphosphate:DNA deoxynucleotidyltransferase (DNA-directed), EC 2.7.7.7
   diphosphate(3-) + DNA <=> dCTP(3-) + DNA  (intracellular)
   Genes: CDC7B_0002 or CDC7B_0207 or CDC7B_0212 or CDC7B_0285 or CDC7B_0995 or CDC7B_1031 or CDC7B_1143 or CDC7B_1570 or CDC7B_1578 or CDC7B_1751

11. 2'-Deoxyuridine 5'-triphosphate:oxydized-thioredoxin 2'-oxidoreductase, EC 1.17.4.2
   thioredoxin + CTP(3-) <=> thioredoxin disulfide + H2O + dCTP(3-)  (intracellular)
   Genes: CDC7B_0407

12. ATP:dCDP phosphotransferase, EC 2.7.4.6
   H(+) + ATP + dCDP <=> dCTP(3-) + ADP  (intracellular)
   Genes: CDC7B_1765 or MetaCyc_GHGE_1807_MONOMER

13. dCTP aminohydrolase, EC 3.5.4.13, 3.5.4.14
   H(+) + H2O + dCTP(3-) <=> NH4(+) + dUTP(3-)  (intracellular)
   Genes: CDC7B_2129 or MetaCyc_GHGE_2187_MONOMER

14. 2'-Deoxyuridine 5'-triphosphate:oxydized-thioredoxin 2'-oxidoreductase, EC 1.17.4.2
   thioredoxin disulfide + H2O + dUTP(3-) <=> UTP (3-) + thioredoxin  (intracellular)
   Genes: CDC7B_0407

15. 2'-Deoxyuridine 5'-diphosphate:oxidized-thioredoxin 2'-oxidoreductase, EC 1.17.4.1
   thioredoxin + UDP <=> thioredoxin disulfide + H2O + dUDP  (intracellular)
   Genes: CDC7B_1825 or CDC7B_1827 or CDC7B_1893

16. ATP:dUDP phosphotransferase, EC 2.7.4.6
   H(+) + ATP + dUDP <=> dUTP(3-) + ADP  (intracellular)
   Genes: CDC7B_1765 or MetaCyc_GHGE_1807_MONOMER

17. dUTP nucleotidohydrolase, EC 3.6.1.19, 3.6.1.23
   H2O + dUTP(3-) <=> H(+) + diphosphate(3-) + dUMP  (intracellular)
   Genes: CDC7B_1404 or CDC7B_0829 or CDC7B_1810 or MetaCyc_GHGE_1158_MONOMER or MetaCyc_GHGE_1447_MONOMER

18. 5,10-methylenetetrahydrofolate,NADPH:dUMP C-methyltransferase, EC 2.1.1.148
   H(+) + (6R)-5,10-methylenetetrahydrofolate + dUMP + NADPH <=> dTMP + NADP(+) + (6S)-5,6,7,8-tetrahydrofolate  (intracellular)
   Genes: CDC7B_1468 or MetaCyc_GHGE_1137_MONOMER or MetaCyc_GHGE_1509_MONOMER

19. 5,10-Methylenetetrahydrofolate:dUMP C-methyltransferase, EC 2.1.1.45
   (6R)-5,10-methylenetetrahydrofolate + dUMP <=> dTMP + dihydrofolate(2-)  (intracellular)
   Genes: CDC7B_0746 or MetaCyc_GHGE_768_MONOMER

20. ATP:dTMP phosphotransferase, EC 2.7.4.12, 2.7.4.9
   dTDP + ADP <=> dTMP + ATP  (intracellular)
   Genes: CDC7B_0647 or MetaCyc_GHGE_664_MONOMER

21. ATP:thymidine 5'-phosphotransferase, EC 2.7.1.21
   H(+) + dTMP + ADP <=> ATP + thymidine  (intracellular)

22. thymidine:phosphate deoxy-alpha-D-ribosyltransferase, EC 2.4.2.2, 2.4.2.4
   thymidine + phosphate <=> thymine + 2-deoxy-alpha-D-ribose 1-phosphate(2-)  (intracellular)
   Genes: CDC7B_1936 or MetaCyc_GHGE_1994_MONOMER

23. deoxyuridine:orthophosphate 2-deoxy-D-ribosyltransferase, EC 2.4.2.1, 2.4.2.2, 2.4.2.23, 2.4.2.4
   2'-deoxyuridine + phosphate <=> uracil + 2-deoxy-alpha-D-ribose 1-phosphate(2-)  (intracellular)
   Genes: CDC7B_0218 or CDC7B_1936

24. Cytosine aminohydrolase, EC 3.5.4.1
   H(+) + H2O + cytosine <=> NH4(+) + uracil  (intracellular)
   Genes: MetaCyc_GHGE_205_MONOMER

25. CTP aminohydrolase, EC 3.5.4.13
   H(+) + H2O + CTP(3-) <=> UTP (3-) + NH4(+)  (intracellular)
   Genes: CDC7B_2129

26. Cytidine aminohydrolase, EC 3.5.4.5
   H(+) + H2O + cytidine <=> NH4(+) + uridine  (intracellular)
   Genes: CDC7B_1937 or MetaCyc_GHGE_1995_MONOMER

27. Deoxycytidine aminohydrolase, EC 3.5.4.14, 3.5.4.5
   H(+) + H2O + 2'-deoxycytidine <=> NH4(+) + 2'-deoxyuridine  (intracellular)
   Genes: CDC7B_1937

28. GTP:uridine 5'-phosphotransferase, EC 2.7.1.48
   H(+) + uridine + GTP <=> H(+) + GDP(2-) + UMP(2-)  (intracellular)

29. GTP:cytidine 5'-phosphotransferase, EC 2.7.1.-, 2.7.1.48
   H(+) + cytidine + GTP <=> H(+) + GDP(2-) + CMP  (intracellular)

30. ATP:uridine 5'-phosphotransferase, EC 2.7.1.48
   H(+) + ADP + UMP(2-) <=> uridine + ATP  (intracellular)

31. Uridine:phosphate alpha-D-ribosyltransferase, EC 2.4.2.2, 2.4.2.3
   uridine + phosphate <=> uracil + alpha-D-ribose 1-phosphate(2-)  (intracellular)

32. ATP:UDP phosphotransferase, EC 2.7.4.6
   H(+) + UDP + ATP <=> UTP (3-) + ADP  (intracellular)
   Genes: CDC7B_1765 or MetaCyc_GHGE_1807_MONOMER

33. UTP:L-glutamine amido-ligase (ADP-forming), EC 6.3.4.2
   2 H(+) + CTP(3-) + ADP + L-glutamate + phosphate <=> UTP (3-) + H2O + ATP + L-glutamine zwitterion  (intracellular)

34. hydrogen-carbonate:L-glutamine amido-ligase (ADP-forming, carbamate-phosphorylating), EC 6.3.5.5
   H2O + 2 ATP + L-glutamine zwitterion + bicarbonate <=> 2 H(+) + carbamoyl phosphate(2-) + 2 ADP + L-glutamate + phosphate  (intracellular)
   Genes: CDC7B_1325 or CDC7B_1326 or MetaCyc_GHGE_1361_MONOMER or MetaCyc_GHGE_1362_MONOMER

35. carbamoyl-phosphate:L-aspartate carbamoyltransferase, EC 2.1.3.2
   H(+) + N-carbamoyl-L-aspartate(2-) + phosphate <=> carbamoyl phosphate(2-) + L-aspartate(1-)  (intracellular)
   Genes: CDC7B_1328 or MetaCyc_GHGE_1364_MONOMER

36. NADPH:oxidized-thioredoxin oxidoreductase, EC 1.6.4.5, 1.8.1.9
   H(+) + thioredoxin disulfide + NADPH <=> thioredoxin + NADP(+)  (intracellular)
   Genes: CDC7B_2344 or MetaCyc_GHGE_2406_MONOMER

37. 2'-Deoxycytidine diphosphate:oxidized-thioredoxin 2'-oxidoreductase, EC 1.17.4.1
   thioredoxin + CDP <=> thioredoxin disulfide + H2O + dCDP  (intracellular)
   Genes: CDC7B_1825 or CDC7B_1827 or CDC7B_1893 or MetaCyc_GHGE_1873_MONOMER or MetaCyc_GHGE_1875_MONOMER or MetaCyc_GHGE_1950_MONOMER

38. ATP:dCMP phosphotransferase, EC 2.7.4.14, 2.7.4.25, 2.7.4.-
   dCDP + ADP <=> dCMP(2-) + ATP  (intracellular)
   Genes: CDC7B_1193 or MetaCyc_GHGE_1227_MONOMER

39. dCDP nucleotidohydrolase, EC 3.6.1.12, 3.6.1.15, 3.6.1.19, 3.6.1.6, 3.6.1.9
   H2O + dCDP <=> H(+) + dCMP(2-) + phosphate  (intracellular)
   Genes: CDC7B_1193

40. ATP:dUMP phosphotransferase, EC 2.7.4.14, 2.7.4.22, 2.7.4.25, 2.7.4.4, 2.7.4.9, 2.7.4.-
   dUDP + ADP <=> dUMP + ATP  (intracellular)
   Genes: CDC7B_0647

41. deoxythymidine triphosphate:DNA deoxynucleotidyltransferase (DNA-directed), EC 2.7.7.7
   diphosphate(3-) + DNA <=> dTTP(3-) + DNA  (intracellular)
   Genes: CDC7B_0002 or CDC7B_0207 or CDC7B_0212 or CDC7B_0285 or CDC7B_0995 or CDC7B_1031 or CDC7B_1143 or CDC7B_1570 or CDC7B_1578 or CDC7B_1751

42. ATP:dTDP phosphotransferase, EC 2.7.4.6
   H(+) + dTDP + ATP <=> dTTP(3-) + ADP  (intracellular)
   Genes: CDC7B_1765 or MetaCyc_GHGE_1807_MONOMER

43. (S)-dihydroorotate:fumarate oxidoreductase, EC 1.3.98.1
   orotate + succinate(2-) <=> (S)-dihydroorotate + fumarate(2-)  (intracellular)
   Genes: CDC7B_1258 or MetaCyc_GHGE_1293_MONOMER

44. (S)-dihydroorotate amidohydrolase, EC 3.5.2.3
   H2O + (S)-dihydroorotate <=> H(+) + N-carbamoyl-L-aspartate(2-)  (intracellular)
   Genes: CDC7B_1327 or MetaCyc_GHGE_1363_MONOMER

45. (S)-dihydroorotate:quinone oxidoreductase, EC 1.3.5.2
   orotate + a quinol <=> a quinone + (S)-dihydroorotate  (intracellular)
   Genes: CDC7B_1258

46. (S)-dihydroorotate:NAD+ oxidoreductase, EC 1.3.1.14, 1.3.3.2, 1.3.99.11
   H(+) + NADH(2-) + orotate <=> (S)-dihydroorotate + NAD(+)  (intracellular)
   Genes: CDC7B_1258 or MetaCyc_GHGE_1293_MONOMER

47. ATP:CDP phosphotransferase, EC 2.7.4.3, 2.7.4.6
   H(+) + CDP + ATP <=> CTP(3-) + ADP  (intracellular)
   Genes: CDC7B_1765 or MetaCyc_GHGE_1807_MONOMER

48. ATP:CMP phosphotransferase, EC 2.7.4.14, 2.7.4.25, 2.7.4.3
   CDP + ADP <=> ATP + CMP  (intracellular)
   Genes: CDC7B_1193 or MetaCyc_GHGE_1227_MONOMER

49. ATP:cytidine 5'-phosphotransferase, EC 2.7.1.-, 2.7.1.48, 2.7.1.76
   H(+) + CMP + ADP <=> ATP + cytidine  (intracellular)

Genes: CDC7B_1825, CDC7B_1827, CDC7B_1893, CDC7B_1508, CDC7B_1193, MetaCyc_GHGE_1227_MONOMER, MetaCyc_GHGE_1549_MONOMER, CDC7B_1468, MetaCyc_GHGE_1137_MONOMER, MetaCyc_GHGE_1509_MONOMER, CDC7B_1325, CDC7B_1326, MetaCyc_GHGE_1361_MONOMER, MetaCyc_GHGE_1362_MONOMER, CDC7B_1328, MetaCyc_GHGE_1364_MONOMER, CDC7B_1327, MetaCyc_GHGE_1363_MONOMER, CDC7B_1258, MetaCyc_GHGE_1293_MONOMER, CDC7B_2071, MetaCyc_GHGE_2126_MONOMER, CDC7B_1470, CDC7B_0388, CDC7B_0389, CDC7B_0504, CDC7B_1321, CDC7B_1765, MetaCyc_GHGE_1807_MONOMER, CDC7B_2129, CDC7B_0595, CDC7B_1329, MetaCyc_GHGE_612_MONOMER, CDC7B_1937, MetaCyc_GHGE_1995_MONOMER, CDC7B_2344, MetaCyc_GHGE_2406_MONOMER, CDC7B_0407, MetaCyc_GHGE_1873_MONOMER, MetaCyc_GHGE_1875_MONOMER, MetaCyc_GHGE_1950_MONOMER, MetaCyc_GHGE_2187_MONOMER, CDC7B_0002, CDC7B_0207, CDC7B_0212, CDC7B_0285, CDC7B_0995, CDC7B_1031, CDC7B_1143, CDC7B_1570, CDC7B_1578, CDC7B_1751, CDC7B_1404, CDC7B_0829, CDC7B_1810, MetaCyc_GHGE_1158_MONOMER, MetaCyc_GHGE_1447_MONOMER, CDC7B_0647, CDC7B_0218, CDC7B_1936, CDC7B_0746, MetaCyc_GHGE_768_MONOMER, MetaCyc_GHGE_664_MONOMER, MetaCyc_GHGE_1994_MONOMER, CDC7B_1324, MetaCyc_GHGE_1360_MONOMER, MetaCyc_GHGE_205_MONOMER

Subsystem: Pyrimidine metabolism